Biotin metabolism in Salmonella enterica subsp enterica serovar Senftenberg str SS209
Subsystem of AGORA2 Salmonella enterica subsp enterica serovar Senftenberg str SS209, a genome-scale metabolic model of Salmonella enterica subsp enterica serovar Senftenberg str SS209, version 2.01. It holds 19 reactions and 13 genes.

- L-alanine + H+ + Pimeloyl-CoA <=> 8-Amino-7-oxononanoate + CO2 + CoA in the cytosol. 8-amino-7-oxononanoate synthase (EC 2.3.1.47), no gene assigned. MetaNetX MNXR733.
- 8-Amino-7-oxononanoate + S-Adenosyl-L-methionine <=> S-Adenosyl-4-methylthio-2-oxobutanoate + 7,8-Diaminononanoate in the cytosol. adenosylmethionine-8-amino-7-oxononanoate transaminase (EC 2.6.1.62), encoded by 1147753.3.4601.peg. MetaNetX MNXR700.
- ATP + CO2 + 7,8-Diaminononanoate => ADP + Dethiobiotin + 3 H+ + phosphate in the cytosol. dethiobiotin synthase (EC 6.3.3.3), encoded by 1147753.3.4597.peg or 1147753.3.842.peg. MetaNetX MNXR1455.
- S-Adenosyl-L-methionine + Dethiobiotin + Sulfur => Biotin + 5-Deoxyadenosine + H+ + L-methionine in the cytosol. Biotin synthase (EC 2.8.1.6), encoded by 1147753.3.4600.peg. MetaNetX MNXR81823.
- Biotin amide + H2O <=> Biotin + Ammonium in the cytosol. Biotin-amide amidohydrolase, encoded by SS209_RS07130 or WP_000800201.1.
- d-biotin d-sulfoxide + H+ + NADH => Biotin + H2O + NAD+ in the cytosol. Biotin sulfoxide reductase (EC 1.-.-.-), encoded by WP_000148459.1 or SS209_RS09205. MetaNetX MNXR26767.
- d-biotin d-sulfoxide + H+ + NADPH => Biotin + H2O + NADP+ in the cytosol. Biotin sulfoxide reductase (EC 1.-.-.-), encoded by WP_000148459.1 or SS209_RS09205. MetaNetX MNXR26768.
- Holocarboxylase (biotin covalent bound to Lys residue of apoC) + ATP + Bicarbonate => ADP + Carboxybiotin-carboxyl-carrier protein + H+ + phosphate in the cytosol. biotin-carboxyl-carrier-protein:carbon-dioxide ligase (ADP-forming), encoded by (SS209_RS13010 and unknown gene and SS209_RS14955 and SS209_RS14960) or WP_000815597.1.
- Biocytin + H2O => Biotin + L-lysine in the cytosol. Biotinidase (Biotin) (EC 3.5.1.12), encoded by WP_000800201.1 or SS209_RS07130. MetaNetX MNXR96331.
- S-Adenosyl-L-methionine + Malonyl-CoA => S-Adenosyl-L-homocysteine + Malonyl-CoA methyl ester in the cytosol. Malonyl-CoA methyltransferase BioC (EC 2.1.1.197), no gene assigned.
- H+ + Malonyl-[acyl-carrier protein] + Malonyl-CoA methyl ester => 3-ketoglutaryl-ACP methyl ester + CO2 + CoA in the cytosol. Malonyl-CoA condensation catalyzed by FabH, no gene assigned.
- 3-ketoglutaryl-ACP methyl ester + H+ + NADPH => 3-hydroxyglutaryl-ACP methyl ester + NADP+ in the cytosol. 3-ketoacyl-ACP-reductase (FabG), no gene assigned.
- 3-hydroxyglutaryl-ACP methyl ester => Enoylglutaryl-ACP methyl ester + H2O in the cytosol. 3-hydroxyacyl-ACP-dehydratase (FabZ), no gene assigned.
- Enoylglutaryl-ACP methyl ester + H+ + NADPH => Glutaryl-ACP methyl ester + NADP+ in the cytosol. Enoyl-ACP-reductase (FabI), no gene assigned.
- Glutaryl-ACP methyl ester + H+ + Malonyl-[acyl-carrier protein] => 3-ketopimeloyl-ACP methyl ester + acyl carrier protein + CO2 in the cytosol. Glutaryl-ACP condensation catalyzed by FabB or FabF, no gene assigned.
- 3-ketopimeloyl-ACP methyl ester + H+ + NADPH => 3-hydroxypimeloyl-ACP methyl ester + NADP+ in the cytosol. 3-ketoacyl-ACP-reductase (FabG), no gene assigned.
- 3-hydroxypimeloyl-ACP methyl ester => Enoylpimeloyl-ACP methyl ester + H2O in the cytosol. 3-hydroxyacyl-ACP-dehydratase (FabZ), no gene assigned.
- Enoylpimeloyl-ACP methyl ester + H+ + NADPH => NADP+ + Pimeloyl-ACP methyl ester in the cytosol. Enoyl-ACP-reductase (FabI), no gene assigned.
- H2O + Pimeloyl-ACP methyl ester => H+ + methanol + Pimeloyl-ACP in the cytosol. Cleavage of ester from pimeloyl-ACP methyl ester (BioH) (EC 3.1.1.85), encoded by 1147753.3.1151_4.peg.